Phosphatidylinositol transfer protein alpha isoform (gene PITPNA, UniProt Q00169, HMDBP02524, locus 17p13.3); also called PI-TP-alpha, PtdIns transfer protein alpha, PtdInsTP alpha (part 6 of 10)

Organism: Homo sapiens

Associated metabolites:
PC(20:4(5Z,8Z,11Z,14Z)-OH(17)/20:5(5Z,8Z,11Z,14Z,17Z)); PC(20:4(5Z,8Z,11Z,14Z)-OH(17)/22:0); PC(20:4(5Z,8Z,11Z,14Z)-OH(17)/22:1(13Z)); PC(20:4(5Z,8Z,11Z,14Z)-OH(17)/22:2(13Z,16Z)); PC(20:4(5Z,8Z,11Z,14Z)-OH(17)/22:3(10Z,13Z,16Z)); PC(20:4(5Z,8Z,11Z,14Z)-OH(17)/22:4(7Z,10Z,13Z,16Z)); PC(20:4(5Z,8Z,11Z,14Z)-OH(17)/22:5(4Z,7Z,10Z,13Z,16Z)); PC(20:4(5Z,8Z,11Z,14Z)-OH(17)/22:5(7Z,10Z,13Z,16Z,19Z)); PC(20:4(5Z,8Z,11Z,14Z)-OH(17)/22:6(4Z,7Z,10Z,13Z,16Z,19Z)); PC(20:4(5Z,8Z,11Z,14Z)-OH(17)/24:0); PC(20:4(5Z,8Z,11Z,14Z)-OH(17)/24:1(15Z)); PC(20:4(5Z,8Z,11Z,14Z)-OH(17)/2:0); PC(20:4(5Z,8Z,11Z,14Z)-OH(17)/DiMe(11,3)); PC(20:4(5Z,8Z,11Z,14Z)-OH(17)/DiMe(11,5)); PC(20:4(5Z,8Z,11Z,14Z)-OH(17)/DiMe(13,5)); PC(20:4(5Z,8Z,11Z,14Z)-OH(17)/DiMe(9,3)); PC(20:4(5Z,8Z,11Z,14Z)-OH(17)/DiMe(9,5)); PC(20:4(5Z,8Z,11Z,14Z)-OH(17)/P-16:0); PC(20:4(5Z,8Z,11Z,14Z)-OH(17)/P-18:0); PC(20:4(5Z,8Z,11Z,14Z)-OH(17)/P-18:1(11Z)); PC(20:4(5Z,8Z,11Z,14Z)-OH(17)/P-18:1(9Z)); PC(20:4(5Z,8Z,11Z,14Z)-OH(18R)/14:0); PC(20:4(5Z,8Z,11Z,14Z)-OH(18R)/14:1(9Z)); PC(20:4(5Z,8Z,11Z,14Z)-OH(18R)/15:0); PC(20:4(5Z,8Z,11Z,14Z)-OH(18R)/16:0); PC(20:4(5Z,8Z,11Z,14Z)-OH(18R)/16:1(9Z)); PC(20:4(5Z,8Z,11Z,14Z)-OH(18R)/17:0); PC(20:4(5Z,8Z,11Z,14Z)-OH(18R)/18:0); PC(20:4(5Z,8Z,11Z,14Z)-OH(18R)/18:1(11Z)); PC(20:4(5Z,8Z,11Z,14Z)-OH(18R)/18:1(9Z)); PC(20:4(5Z,8Z,11Z,14Z)-OH(18R)/18:2(9Z,12Z)); PC(20:4(5Z,8Z,11Z,14Z)-OH(18R)/18:3(6Z,9Z,12Z)); PC(20:4(5Z,8Z,11Z,14Z)-OH(18R)/18:3(9Z,12Z,15Z)); PC(20:4(5Z,8Z,11Z,14Z)-OH(18R)/18:4(6Z,9Z,12Z,15Z)); PC(20:4(5Z,8Z,11Z,14Z)-OH(18R)/20:0); PC(20:4(5Z,8Z,11Z,14Z)-OH(18R)/20:1(11Z)); PC(20:4(5Z,8Z,11Z,14Z)-OH(18R)/20:2(11Z,14Z)); PC(20:4(5Z,8Z,11Z,14Z)-OH(18R)/20:3(5Z,8Z,11Z)); PC(20:4(5Z,8Z,11Z,14Z)-OH(18R)/20:3(8Z,11Z,14Z)); PC(20:4(5Z,8Z,11Z,14Z)-OH(18R)/20:4(5Z,8Z,11Z,14Z)); PC(20:4(5Z,8Z,11Z,14Z)-OH(18R)/20:4(8Z,11Z,14Z,17Z)); PC(20:4(5Z,8Z,11Z,14Z)-OH(18R)/20:5(5Z,8Z,11Z,14Z,17Z)); PC(20:4(5Z,8Z,11Z,14Z)-OH(18R)/22:0); PC(20:4(5Z,8Z,11Z,14Z)-OH(18R)/22:1(13Z)); PC(20:4(5Z,8Z,11Z,14Z)-OH(18R)/22:2(13Z,16Z)); PC(20:4(5Z,8Z,11Z,14Z)-OH(18R)/22:3(10Z,13Z,16Z)); PC(20:4(5Z,8Z,11Z,14Z)-OH(18R)/22:4(7Z,10Z,13Z,16Z)); PC(20:4(5Z,8Z,11Z,14Z)-OH(18R)/22:5(4Z,7Z,10Z,13Z,16Z)); PC(20:4(5Z,8Z,11Z,14Z)-OH(18R)/22:5(7Z,10Z,13Z,16Z,19Z)); PC(20:4(5Z,8Z,11Z,14Z)-OH(18R)/22:6(4Z,7Z,10Z,13Z,16Z,19Z)); PC(20:4(5Z,8Z,11Z,14Z)-OH(18R)/24:0); PC(20:4(5Z,8Z,11Z,14Z)-OH(18R)/24:1(15Z)); PC(20:4(5Z,8Z,11Z,14Z)-OH(18R)/2:0); PC(20:4(5Z,8Z,11Z,14Z)-OH(18R)/DiMe(11,3)); PC(20:4(5Z,8Z,11Z,14Z)-OH(18R)/DiMe(11,5)); PC(20:4(5Z,8Z,11Z,14Z)-OH(18R)/DiMe(13,5)); PC(20:4(5Z,8Z,11Z,14Z)-OH(18R)/DiMe(9,3)); PC(20:4(5Z,8Z,11Z,14Z)-OH(18R)/DiMe(9,5)); PC(20:4(5Z,8Z,11Z,14Z)-OH(18R)/P-16:0); PC(20:4(5Z,8Z,11Z,14Z)-OH(18R)/P-18:0); PC(20:4(5Z,8Z,11Z,14Z)-OH(18R)/P-18:1(11Z)); PC(20:4(5Z,8Z,11Z,14Z)-OH(18R)/P-18:1(9Z)); PC(20:4(5Z,8Z,11Z,14Z)-OH(19S)/14:0); PC(20:4(5Z,8Z,11Z,14Z)-OH(19S)/14:1(9Z)); PC(20:4(5Z,8Z,11Z,14Z)-OH(19S)/15:0); PC(20:4(5Z,8Z,11Z,14Z)-OH(19S)/16:0); PC(20:4(5Z,8Z,11Z,14Z)-OH(19S)/16:1(9Z)); PC(20:4(5Z,8Z,11Z,14Z)-OH(19S)/17:0); PC(20:4(5Z,8Z,11Z,14Z)-OH(19S)/18:0); PC(20:4(5Z,8Z,11Z,14Z)-OH(19S)/18:1(11Z)); PC(20:4(5Z,8Z,11Z,14Z)-OH(19S)/18:1(9Z)); PC(20:4(5Z,8Z,11Z,14Z)-OH(19S)/18:2(9Z,12Z)); PC(20:4(5Z,8Z,11Z,14Z)-OH(19S)/18:3(6Z,9Z,12Z)); PC(20:4(5Z,8Z,11Z,14Z)-OH(19S)/18:3(9Z,12Z,15Z)); PC(20:4(5Z,8Z,11Z,14Z)-OH(19S)/18:4(6Z,9Z,12Z,15Z)); PC(20:4(5Z,8Z,11Z,14Z)-OH(19S)/20:0); PC(20:4(5Z,8Z,11Z,14Z)-OH(19S)/20:1(11Z)); PC(20:4(5Z,8Z,11Z,14Z)-OH(19S)/20:2(11Z,14Z)); PC(20:4(5Z,8Z,11Z,14Z)-OH(19S)/20:3(5Z,8Z,11Z)); PC(20:4(5Z,8Z,11Z,14Z)-OH(19S)/20:3(8Z,11Z,14Z)); PC(20:4(5Z,8Z,11Z,14Z)-OH(19S)/20:4(5Z,8Z,11Z,14Z)); PC(20:4(5Z,8Z,11Z,14Z)-OH(19S)/20:4(8Z,11Z,14Z,17Z)); PC(20:4(5Z,8Z,11Z,14Z)-OH(19S)/20:5(5Z,8Z,11Z,14Z,17Z)); PC(20:4(5Z,8Z,11Z,14Z)-OH(19S)/22:0); PC(20:4(5Z,8Z,11Z,14Z)-OH(19S)/22:1(13Z)); PC(20:4(5Z,8Z,11Z,14Z)-OH(19S)/22:2(13Z,16Z)); PC(20:4(5Z,8Z,11Z,14Z)-OH(19S)/22:3(10Z,13Z,16Z)); PC(20:4(5Z,8Z,11Z,14Z)-OH(19S)/22:4(7Z,10Z,13Z,16Z)); PC(20:4(5Z,8Z,11Z,14Z)-OH(19S)/22:5(4Z,7Z,10Z,13Z,16Z)); PC(20:4(5Z,8Z,11Z,14Z)-OH(19S)/22:5(7Z,10Z,13Z,16Z,19Z)); PC(20:4(5Z,8Z,11Z,14Z)-OH(19S)/22:6(4Z,7Z,10Z,13Z,16Z,19Z)); PC(20:4(5Z,8Z,11Z,14Z)-OH(19S)/24:0); PC(20:4(5Z,8Z,11Z,14Z)-OH(19S)/24:1(15Z)); PC(20:4(5Z,8Z,11Z,14Z)-OH(19S)/2:0); PC(20:4(5Z,8Z,11Z,14Z)-OH(19S)/DiMe(11,3)); PC(20:4(5Z,8Z,11Z,14Z)-OH(19S)/DiMe(11,5)); PC(20:4(5Z,8Z,11Z,14Z)-OH(19S)/DiMe(13,5)); PC(20:4(5Z,8Z,11Z,14Z)-OH(19S)/DiMe(9,3)); PC(20:4(5Z,8Z,11Z,14Z)-OH(19S)/DiMe(9,5)); PC(20:4(5Z,8Z,11Z,14Z)-OH(19S)/P-16:0); PC(20:4(5Z,8Z,11Z,14Z)-OH(19S)/P-18:0); PC(20:4(5Z,8Z,11Z,14Z)-OH(19S)/P-18:1(11Z)); PC(20:4(5Z,8Z,11Z,14Z)-OH(19S)/P-18:1(9Z)); PC(20:4(5Z,8Z,11Z,14Z)-OH(20)/14:0); PC(20:4(5Z,8Z,11Z,14Z)-OH(20)/14:1(9Z)); PC(20:4(5Z,8Z,11Z,14Z)-OH(20)/15:0); PC(20:4(5Z,8Z,11Z,14Z)-OH(20)/16:0); PC(20:4(5Z,8Z,11Z,14Z)-OH(20)/16:1(9Z)); PC(20:4(5Z,8Z,11Z,14Z)-OH(20)/17:0); PC(20:4(5Z,8Z,11Z,14Z)-OH(20)/18:0); PC(20:4(5Z,8Z,11Z,14Z)-OH(20)/18:1(11Z)); PC(20:4(5Z,8Z,11Z,14Z)-OH(20)/18:1(9Z)); PC(20:4(5Z,8Z,11Z,14Z)-OH(20)/18:2(9Z,12Z)); PC(20:4(5Z,8Z,11Z,14Z)-OH(20)/18:3(6Z,9Z,12Z)); PC(20:4(5Z,8Z,11Z,14Z)-OH(20)/18:3(9Z,12Z,15Z)); PC(20:4(5Z,8Z,11Z,14Z)-OH(20)/18:4(6Z,9Z,12Z,15Z)); PC(20:4(5Z,8Z,11Z,14Z)-OH(20)/20:0); PC(20:4(5Z,8Z,11Z,14Z)-OH(20)/20:1(11Z)); PC(20:4(5Z,8Z,11Z,14Z)-OH(20)/20:2(11Z,14Z)); PC(20:4(5Z,8Z,11Z,14Z)-OH(20)/20:3(5Z,8Z,11Z)); PC(20:4(5Z,8Z,11Z,14Z)-OH(20)/20:3(8Z,11Z,14Z)); PC(20:4(5Z,8Z,11Z,14Z)-OH(20)/20:4(5Z,8Z,11Z,14Z)); PC(20:4(5Z,8Z,11Z,14Z)-OH(20)/20:4(8Z,11Z,14Z,17Z)); PC(20:4(5Z,8Z,11Z,14Z)-OH(20)/20:5(5Z,8Z,11Z,14Z,17Z)); PC(20:4(5Z,8Z,11Z,14Z)-OH(20)/22:0); PC(20:4(5Z,8Z,11Z,14Z)-OH(20)/22:1(13Z)); PC(20:4(5Z,8Z,11Z,14Z)-OH(20)/22:2(13Z,16Z)); PC(20:4(5Z,8Z,11Z,14Z)-OH(20)/22:3(10Z,13Z,16Z)); PC(20:4(5Z,8Z,11Z,14Z)-OH(20)/22:4(7Z,10Z,13Z,16Z)); PC(20:4(5Z,8Z,11Z,14Z)-OH(20)/22:5(4Z,7Z,10Z,13Z,16Z)); PC(20:4(5Z,8Z,11Z,14Z)-OH(20)/22:5(7Z,10Z,13Z,16Z,19Z)); PC(20:4(5Z,8Z,11Z,14Z)-OH(20)/22:6(4Z,7Z,10Z,13Z,16Z,19Z)); PC(20:4(5Z,8Z,11Z,14Z)-OH(20)/24:0); PC(20:4(5Z,8Z,11Z,14Z)-OH(20)/24:1(15Z)); PC(20:4(5Z,8Z,11Z,14Z)-OH(20)/2:0); PC(20:4(5Z,8Z,11Z,14Z)-OH(20)/DiMe(11,3)); PC(20:4(5Z,8Z,11Z,14Z)-OH(20)/DiMe(11,5)); PC(20:4(5Z,8Z,11Z,14Z)-OH(20)/DiMe(13,5)); PC(20:4(5Z,8Z,11Z,14Z)-OH(20)/DiMe(9,3)); PC(20:4(5Z,8Z,11Z,14Z)-OH(20)/DiMe(9,5)); PC(20:4(5Z,8Z,11Z,14Z)-OH(20)/P-16:0); PC(20:4(5Z,8Z,11Z,14Z)-OH(20)/P-18:0); PC(20:4(5Z,8Z,11Z,14Z)-OH(20)/P-18:1(11Z)); PC(20:4(5Z,8Z,11Z,14Z)-OH(20)/P-18:1(9Z)); PC(20:4(5Z,8Z,11Z,14Z)/18:1(12Z)-2OH(9,10)); PC(20:4(5Z,8Z,11Z,14Z)/18:1(12Z)-O(9S,10R)); PC(20:4(5Z,8Z,11Z,14Z)/18:1(9Z)-O(12,13)); PC(20:4(5Z,8Z,11Z,14Z)/18:2(10E,12Z)+=O(9)); PC(20:4(5Z,8Z,11Z,14Z)/18:2(9Z,11E)+=O(13)); PC(20:4(5Z,8Z,11Z,14Z)/18:3(10,12,15)-OH(9)); PC(20:4(5Z,8Z,11Z,14Z)/18:3(9,11,15)-OH(13)); PC(20:4(5Z,8Z,11Z,14Z)/20:3(5Z,11Z,14Z)-O(8,9)); PC(20:4(5Z,8Z,11Z,14Z)/20:3(5Z,8Z,11Z)-O(14R,15S)); PC(20:4(5Z,8Z,11Z,14Z)/20:3(5Z,8Z,14Z)-O(11S,12R)); PC(20:4(5Z,8Z,11Z,14Z)/20:3(6,8,11)-OH(5)); PC(20:4(5Z,8Z,11Z,14Z)/20:3(8Z,11Z,14Z)-2OH(5,6)); PC(20:4(5Z,8Z,11Z,14Z)/20:3(8Z,11Z,14Z)-O(5,6)); PC(20:4(5Z,8Z,11Z,14Z)/20:4(5E,8Z,12Z,14Z)-OH(11R)); PC(20:4(5Z,8Z,11Z,14Z)/20:4(5Z,7E,11Z,14Z)-OH(9)); PC(20:4(5Z,8Z,11Z,14Z)/20:4(5Z,8Z,10E,14Z)-OH(12S)); PC(20:4(5Z,8Z,11Z,14Z)/20:4(5Z,8Z,11Z,13E)+=O(15)); PC(20:4(5Z,8Z,11Z,14Z)/20:4(5Z,8Z,11Z,13E)-OH(15S)); PC(20:4(5Z,8Z,11Z,14Z)/20:4(5Z,8Z,11Z,14Z)-OH(16R)); PC(20:4(5Z,8Z,11Z,14Z)/20:4(5Z,8Z,11Z,14Z)-OH(17)); PC(20:4(5Z,8Z,11Z,14Z)/20:4(5Z,8Z,11Z,14Z)-OH(18R)); PC(20:4(5Z,8Z,11Z,14Z)/20:4(5Z,8Z,11Z,14Z)-OH(19S)); PC(20:4(5Z,8Z,11Z,14Z)/20:4(5Z,8Z,11Z,14Z)-OH(20)); PC(20:4(5Z,8Z,11Z,14Z)/20:4(6E,8Z,11Z,13E)-2OH(5S,15S)); PC(20:4(5Z,8Z,11Z,14Z)/20:4(6E,8Z,11Z,14Z)+=O(5)); PC(20:4(5Z,8Z,11Z,14Z)/20:4(6E,8Z,11Z,14Z)-OH(5S)); PC(20:4(5Z,8Z,11Z,14Z)/20:4(6Z,8E,10E,14Z)-2OH(5S,12R)); PC(20:4(5Z,8Z,11Z,14Z)/20:4(7E,9E,11Z,13E)-3OH(5S,6R,15S)); PC(20:4(5Z,8Z,11Z,14Z)/20:4(8Z,11Z,14Z,17Z)-2OH(5S,6R)); PC(20:4(5Z,8Z,11Z,14Z)/20:5(5Z,8Z,10E,14Z,17Z)-OH(12)); PC(20:4(5Z,8Z,11Z,14Z)/20:5(5Z,8Z,11Z,14Z,16E)-OH(18)); PC(20:4(5Z,8Z,11Z,14Z)/20:5(5Z,8Z,11Z,14Z,16E)-OH(18R)); PC(20:4(5Z,8Z,11Z,14Z)/20:5(6E,8Z,11Z,14Z,17Z)-OH(5)); PC(20:4(5Z,8Z,11Z,14Z)/20:5(7Z,9Z,11E,13E,17Z)-3OH(5,6,15)); PC(20:4(5Z,8Z,11Z,14Z)/22:5(4Z,7Z,10Z,13Z,19Z)-O(16,17)); PC(20:4(5Z,8Z,11Z,14Z)/22:6(4Z,7Z,10Z,12E,16Z,19Z)-OH(14)); PC(20:4(5Z,8Z,11Z,14Z)/22:6(4Z,7Z,10Z,13E,15E,19Z)-OH(17)); PC(20:4(5Z,8Z,11Z,14Z)/22:6(4Z,7Z,11E,13Z,15E,19Z)-2OH(10S,17)); PC(20:4(5Z,8Z,11Z,14Z)/22:6(4Z,8Z,10Z,13Z,16Z,19Z)-OH(7)); PC(20:4(5Z,8Z,11Z,14Z)/22:6(5Z,7Z,10Z,13Z,16Z,19Z)-OH(4)); PC(20:4(5Z,8Z,11Z,14Z)/22:6(5Z,8E,10Z,13Z,15E,19Z)-2OH(7S, 17S)); PC(20:4(5Z,8Z,11Z,14Z)/5-iso PGF2VI); PC(20:4(5Z,8Z,11Z,14Z)/6 keto-PGF1alpha); PC(20:4(5Z,8Z,11Z,14Z)/LTE4); PC(20:4(5Z,8Z,11Z,14Z)/PGD1); PC(20:4(5Z,8Z,11Z,14Z)/PGD2); PC(20:4(5Z,8Z,11Z,14Z)/PGE1); PC(20:4(5Z,8Z,11Z,14Z)/PGE2); PC(20:4(5Z,8Z,11Z,14Z)/PGF1alpha); PC(20:4(5Z,8Z,11Z,14Z)/PGF2alpha); PC(20:4(5Z,8Z,11Z,14Z)/PGJ2); PC(20:4(5Z,8Z,11Z,14Z)/TXB2); PC(20:4(6E,8Z,11Z,13E)-2OH(5S,15S)/14:0); PC(20:4(6E,8Z,11Z,13E)-2OH(5S,15S)/14:1(9Z)); PC(20:4(6E,8Z,11Z,13E)-2OH(5S,15S)/15:0); PC(20:4(6E,8Z,11Z,13E)-2OH(5S,15S)/16:0); PC(20:4(6E,8Z,11Z,13E)-2OH(5S,15S)/16:1(9Z)); PC(20:4(6E,8Z,11Z,13E)-2OH(5S,15S)/17:0); PC(20:4(6E,8Z,11Z,13E)-2OH(5S,15S)/18:0); PC(20:4(6E,8Z,11Z,13E)-2OH(5S,15S)/18:1(11Z)); PC(20:4(6E,8Z,11Z,13E)-2OH(5S,15S)/18:1(9Z)); PC(20:4(6E,8Z,11Z,13E)-2OH(5S,15S)/18:2(9Z,12Z)); PC(20:4(6E,8Z,11Z,13E)-2OH(5S,15S)/18:3(6Z,9Z,12Z)); PC(20:4(6E,8Z,11Z,13E)-2OH(5S,15S)/18:3(9Z,12Z,15Z)); PC(20:4(6E,8Z,11Z,13E)-2OH(5S,15S)/18:4(6Z,9Z,12Z,15Z)); PC(20:4(6E,8Z,11Z,13E)-2OH(5S,15S)/20:0); PC(20:4(6E,8Z,11Z,13E)-2OH(5S,15S)/20:1(11Z)); PC(20:4(6E,8Z,11Z,13E)-2OH(5S,15S)/20:2(11Z,14Z)); PC(20:4(6E,8Z,11Z,13E)-2OH(5S,15S)/20:3(5Z,8Z,11Z)); PC(20:4(6E,8Z,11Z,13E)-2OH(5S,15S)/20:3(8Z,11Z,14Z)); PC(20:4(6E,8Z,11Z,13E)-2OH(5S,15S)/20:4(5Z,8Z,11Z,14Z)); PC(20:4(6E,8Z,11Z,13E)-2OH(5S,15S)/20:4(8Z,11Z,14Z,17Z)); PC(20:4(6E,8Z,11Z,13E)-2OH(5S,15S)/20:5(5Z,8Z,11Z,14Z,17Z)); PC(20:4(6E,8Z,11Z,13E)-2OH(5S,15S)/22:0); PC(20:4(6E,8Z,11Z,13E)-2OH(5S,15S)/22:1(13Z)); PC(20:4(6E,8Z,11Z,13E)-2OH(5S,15S)/22:2(13Z,16Z)); PC(20:4(6E,8Z,11Z,13E)-2OH(5S,15S)/22:3(10Z,13Z,16Z)); PC(20:4(6E,8Z,11Z,13E)-2OH(5S,15S)/22:4(7Z,10Z,13Z,16Z)); PC(20:4(6E,8Z,11Z,13E)-2OH(5S,15S)/22:5(4Z,7Z,10Z,13Z,16Z)); PC(20:4(6E,8Z,11Z,13E)-2OH(5S,15S)/22:5(7Z,10Z,13Z,16Z,19Z)); PC(20:4(6E,8Z,11Z,13E)-2OH(5S,15S)/22:6(4Z,7Z,10Z,13Z,16Z,19Z)); PC(20:4(6E,8Z,11Z,13E)-2OH(5S,15S)/24:0); PC(20:4(6E,8Z,11Z,13E)-2OH(5S,15S)/24:1(15Z)); PC(20:4(6E,8Z,11Z,13E)-2OH(5S,15S)/2:0); PC(20:4(6E,8Z,11Z,13E)-2OH(5S,15S)/DiMe(11,3)); PC(20:4(6E,8Z,11Z,13E)-2OH(5S,15S)/DiMe(11,5)); PC(20:4(6E,8Z,11Z,13E)-2OH(5S,15S)/DiMe(13,5)); PC(20:4(6E,8Z,11Z,13E)-2OH(5S,15S)/DiMe(9,3)); PC(20:4(6E,8Z,11Z,13E)-2OH(5S,15S)/DiMe(9,5)); PC(20:4(6E,8Z,11Z,13E)-2OH(5S,15S)/P-16:0); PC(20:4(6E,8Z,11Z,13E)-2OH(5S,15S)/P-18:0); PC(20:4(6E,8Z,11Z,13E)-2OH(5S,15S)/P-18:1(11Z)); PC(20:4(6E,8Z,11Z,13E)-2OH(5S,15S)/P-18:1(9Z)); PC(20:4(6E,8Z,11Z,14Z)+=O(5)/14:0); PC(20:4(6E,8Z,11Z,14Z)+=O(5)/14:1(9Z)); PC(20:4(6E,8Z,11Z,14Z)+=O(5)/15:0); PC(20:4(6E,8Z,11Z,14Z)+=O(5)/16:0); PC(20:4(6E,8Z,11Z,14Z)+=O(5)/16:1(9Z)); PC(20:4(6E,8Z,11Z,14Z)+=O(5)/17:0); PC(20:4(6E,8Z,11Z,14Z)+=O(5)/18:0); PC(20:4(6E,8Z,11Z,14Z)+=O(5)/18:1(11Z)); PC(20:4(6E,8Z,11Z,14Z)+=O(5)/18:1(9Z)); PC(20:4(6E,8Z,11Z,14Z)+=O(5)/18:2(9Z,12Z)); PC(20:4(6E,8Z,11Z,14Z)+=O(5)/18:3(6Z,9Z,12Z)); PC(20:4(6E,8Z,11Z,14Z)+=O(5)/18:3(9Z,12Z,15Z)); PC(20:4(6E,8Z,11Z,14Z)+=O(5)/18:4(6Z,9Z,12Z,15Z)); PC(20:4(6E,8Z,11Z,14Z)+=O(5)/20:0); PC(20:4(6E,8Z,11Z,14Z)+=O(5)/20:1(11Z)); PC(20:4(6E,8Z,11Z,14Z)+=O(5)/20:2(11Z,14Z)); PC(20:4(6E,8Z,11Z,14Z)+=O(5)/20:3(5Z,8Z,11Z)); PC(20:4(6E,8Z,11Z,14Z)+=O(5)/20:3(8Z,11Z,14Z)); PC(20:4(6E,8Z,11Z,14Z)+=O(5)/20:4(5Z,8Z,11Z,14Z)); PC(20:4(6E,8Z,11Z,14Z)+=O(5)/20:4(8Z,11Z,14Z,17Z)); PC(20:4(6E,8Z,11Z,14Z)+=O(5)/20:5(5Z,8Z,11Z,14Z,17Z)); PC(20:4(6E,8Z,11Z,14Z)+=O(5)/22:0); PC(20:4(6E,8Z,11Z,14Z)+=O(5)/22:1(13Z)); PC(20:4(6E,8Z,11Z,14Z)+=O(5)/22:2(13Z,16Z)); PC(20:4(6E,8Z,11Z,14Z)+=O(5)/22:3(10Z,13Z,16Z)); PC(20:4(6E,8Z,11Z,14Z)+=O(5)/22:4(7Z,10Z,13Z,16Z)); PC(20:4(6E,8Z,11Z,14Z)+=O(5)/22:5(4Z,7Z,10Z,13Z,16Z)); PC(20:4(6E,8Z,11Z,14Z)+=O(5)/22:5(7Z,10Z,13Z,16Z,19Z)); PC(20:4(6E,8Z,11Z,14Z)+=O(5)/22:6(4Z,7Z,10Z,13Z,16Z,19Z)); PC(20:4(6E,8Z,11Z,14Z)+=O(5)/24:0); PC(20:4(6E,8Z,11Z,14Z)+=O(5)/24:1(15Z)); PC(20:4(6E,8Z,11Z,14Z)+=O(5)/2:0); PC(20:4(6E,8Z,11Z,14Z)+=O(5)/DiMe(11,3)); PC(20:4(6E,8Z,11Z,14Z)+=O(5)/DiMe(11,5)); PC(20:4(6E,8Z,11Z,14Z)+=O(5)/DiMe(13,5)); PC(20:4(6E,8Z,11Z,14Z)+=O(5)/DiMe(9,3)); PC(20:4(6E,8Z,11Z,14Z)+=O(5)/DiMe(9,5)); PC(20:4(6E,8Z,11Z,14Z)+=O(5)/P-16:0); PC(20:4(6E,8Z,11Z,14Z)+=O(5)/P-18:0); PC(20:4(6E,8Z,11Z,14Z)+=O(5)/P-18:1(11Z)); PC(20:4(6E,8Z,11Z,14Z)+=O(5)/P-18:1(9Z)); PC(20:4(6E,8Z,11Z,14Z)-OH(5S)/14:0); PC(20:4(6E,8Z,11Z,14Z)-OH(5S)/14:1(9Z)); PC(20:4(6E,8Z,11Z,14Z)-OH(5S)/15:0); PC(20:4(6E,8Z,11Z,14Z)-OH(5S)/16:0); PC(20:4(6E,8Z,11Z,14Z)-OH(5S)/16:1(9Z)); PC(20:4(6E,8Z,11Z,14Z)-OH(5S)/17:0); PC(20:4(6E,8Z,11Z,14Z)-OH(5S)/18:0); PC(20:4(6E,8Z,11Z,14Z)-OH(5S)/18:1(11Z)); PC(20:4(6E,8Z,11Z,14Z)-OH(5S)/18:1(9Z)); PC(20:4(6E,8Z,11Z,14Z)-OH(5S)/18:2(9Z,12Z)); PC(20:4(6E,8Z,11Z,14Z)-OH(5S)/18:3(6Z,9Z,12Z)); PC(20:4(6E,8Z,11Z,14Z)-OH(5S)/18:3(9Z,12Z,15Z)); PC(20:4(6E,8Z,11Z,14Z)-OH(5S)/18:4(6Z,9Z,12Z,15Z)); PC(20:4(6E,8Z,11Z,14Z)-OH(5S)/20:0); PC(20:4(6E,8Z,11Z,14Z)-OH(5S)/20:1(11Z)); PC(20:4(6E,8Z,11Z,14Z)-OH(5S)/20:2(11Z,14Z)); PC(20:4(6E,8Z,11Z,14Z)-OH(5S)/20:3(5Z,8Z,11Z)); PC(20:4(6E,8Z,11Z,14Z)-OH(5S)/20:3(8Z,11Z,14Z)); PC(20:4(6E,8Z,11Z,14Z)-OH(5S)/20:4(5Z,8Z,11Z,14Z)); PC(20:4(6E,8Z,11Z,14Z)-OH(5S)/20:4(8Z,11Z,14Z,17Z)); PC(20:4(6E,8Z,11Z,14Z)-OH(5S)/20:5(5Z,8Z,11Z,14Z,17Z)); PC(20:4(6E,8Z,11Z,14Z)-OH(5S)/22:0); PC(20:4(6E,8Z,11Z,14Z)-OH(5S)/22:1(13Z)); PC(20:4(6E,8Z,11Z,14Z)-OH(5S)/22:2(13Z,16Z)); PC(20:4(6E,8Z,11Z,14Z)-OH(5S)/22:3(10Z,13Z,16Z)); PC(20:4(6E,8Z,11Z,14Z)-OH(5S)/22:4(7Z,10Z,13Z,16Z)); PC(20:4(6E,8Z,11Z,14Z)-OH(5S)/22:5(4Z,7Z,10Z,13Z,16Z)); PC(20:4(6E,8Z,11Z,14Z)-OH(5S)/22:5(7Z,10Z,13Z,16Z,19Z)); PC(20:4(6E,8Z,11Z,14Z)-OH(5S)/22:6(4Z,7Z,10Z,13Z,16Z,19Z)); PC(20:4(6E,8Z,11Z,14Z)-OH(5S)/24:0); PC(20:4(6E,8Z,11Z,14Z)-OH(5S)/24:1(15Z)); PC(20:4(6E,8Z,11Z,14Z)-OH(5S)/2:0); PC(20:4(6E,8Z,11Z,14Z)-OH(5S)/DiMe(11,3)); PC(20:4(6E,8Z,11Z,14Z)-OH(5S)/DiMe(11,5)); PC(20:4(6E,8Z,11Z,14Z)-OH(5S)/DiMe(13,5)); PC(20:4(6E,8Z,11Z,14Z)-OH(5S)/DiMe(9,3)); PC(20:4(6E,8Z,11Z,14Z)-OH(5S)/DiMe(9,5)); PC(20:4(6E,8Z,11Z,14Z)-OH(5S)/P-16:0); PC(20:4(6E,8Z,11Z,14Z)-OH(5S)/P-18:0); PC(20:4(6E,8Z,11Z,14Z)-OH(5S)/P-18:1(11Z)); PC(20:4(6E,8Z,11Z,14Z)-OH(5S)/P-18:1(9Z)); PC(20:4(6Z,8E,10E,14Z)-2OH(5S,12R)/14:0); PC(20:4(6Z,8E,10E,14Z)-2OH(5S,12R)/14:1(9Z)); PC(20:4(6Z,8E,10E,14Z)-2OH(5S,12R)/15:0); PC(20:4(6Z,8E,10E,14Z)-2OH(5S,12R)/16:0); PC(20:4(6Z,8E,10E,14Z)-2OH(5S,12R)/16:1(9Z)); PC(20:4(6Z,8E,10E,14Z)-2OH(5S,12R)/17:0); PC(20:4(6Z,8E,10E,14Z)-2OH(5S,12R)/18:0); PC(20:4(6Z,8E,10E,14Z)-2OH(5S,12R)/18:1(11Z)); PC(20:4(6Z,8E,10E,14Z)-2OH(5S,12R)/18:1(9Z)); PC(20:4(6Z,8E,10E,14Z)-2OH(5S,12R)/18:2(9Z,12Z)); PC(20:4(6Z,8E,10E,14Z)-2OH(5S,12R)/18:3(6Z,9Z,12Z)); PC(20:4(6Z,8E,10E,14Z)-2OH(5S,12R)/18:3(9Z,12Z,15Z)); PC(20:4(6Z,8E,10E,14Z)-2OH(5S,12R)/18:4(6Z,9Z,12Z,15Z)); PC(20:4(6Z,8E,10E,14Z)-2OH(5S,12R)/20:0); PC(20:4(6Z,8E,10E,14Z)-2OH(5S,12R)/20:1(11Z)); PC(20:4(6Z,8E,10E,14Z)-2OH(5S,12R)/20:2(11Z,14Z)); PC(20:4(6Z,8E,10E,14Z)-2OH(5S,12R)/20:3(5Z,8Z,11Z)); PC(20:4(6Z,8E,10E,14Z)-2OH(5S,12R)/20:3(8Z,11Z,14Z)); PC(20:4(6Z,8E,10E,14Z)-2OH(5S,12R)/20:4(5Z,8Z,11Z,14Z)); PC(20:4(6Z,8E,10E,14Z)-2OH(5S,12R)/20:4(8Z,11Z,14Z,17Z)); PC(20:4(6Z,8E,10E,14Z)-2OH(5S,12R)/20:5(5Z,8Z,11Z,14Z,17Z)); PC(20:4(6Z,8E,10E,14Z)-2OH(5S,12R)/22:0); PC(20:4(6Z,8E,10E,14Z)-2OH(5S,12R)/22:1(13Z)); PC(20:4(6Z,8E,10E,14Z)-2OH(5S,12R)/22:2(13Z,16Z)); PC(20:4(6Z,8E,10E,14Z)-2OH(5S,12R)/22:3(10Z,13Z,16Z)); PC(20:4(6Z,8E,10E,14Z)-2OH(5S,12R)/22:4(7Z,10Z,13Z,16Z)); PC(20:4(6Z,8E,10E,14Z)-2OH(5S,12R)/22:5(4Z,7Z,10Z,13Z,16Z)); PC(20:4(6Z,8E,10E,14Z)-2OH(5S,12R)/22:5(7Z,10Z,13Z,16Z,19Z)); PC(20:4(6Z,8E,10E,14Z)-2OH(5S,12R)/22:6(4Z,7Z,10Z,13Z,16Z,19Z)); PC(20:4(6Z,8E,10E,14Z)-2OH(5S,12R)/24:0); PC(20:4(6Z,8E,10E,14Z)-2OH(5S,12R)/24:1(15Z)); PC(20:4(6Z,8E,10E,14Z)-2OH(5S,12R)/2:0); PC(20:4(6Z,8E,10E,14Z)-2OH(5S,12R)/DiMe(11,3)); PC(20:4(6Z,8E,10E,14Z)-2OH(5S,12R)/DiMe(11,5)); PC(20:4(6Z,8E,10E,14Z)-2OH(5S,12R)/DiMe(13,5)); PC(20:4(6Z,8E,10E,14Z)-2OH(5S,12R)/DiMe(9,3)); PC(20:4(6Z,8E,10E,14Z)-2OH(5S,12R)/DiMe(9,5)); PC(20:4(6Z,8E,10E,14Z)-2OH(5S,12R)/P-16:0); PC(20:4(6Z,8E,10E,14Z)-2OH(5S,12R)/P-18:0); PC(20:4(6Z,8E,10E,14Z)-2OH(5S,12R)/P-18:1(11Z)); PC(20:4(6Z,8E,10E,14Z)-2OH(5S,12R)/P-18:1(9Z)); PC(20:4(7E,9E,11Z,13E)-3OH(5S,6R,15S)/14:0); PC(20:4(7E,9E,11Z,13E)-3OH(5S,6R,15S)/14:1(9Z)); PC(20:4(7E,9E,11Z,13E)-3OH(5S,6R,15S)/15:0); PC(20:4(7E,9E,11Z,13E)-3OH(5S,6R,15S)/16:0); PC(20:4(7E,9E,11Z,13E)-3OH(5S,6R,15S)/16:1(9Z)); PC(20:4(7E,9E,11Z,13E)-3OH(5S,6R,15S)/17:0); PC(20:4(7E,9E,11Z,13E)-3OH(5S,6R,15S)/18:0); PC(20:4(7E,9E,11Z,13E)-3OH(5S,6R,15S)/18:1(11Z)); PC(20:4(7E,9E,11Z,13E)-3OH(5S,6R,15S)/18:1(9Z)); PC(20:4(7E,9E,11Z,13E)-3OH(5S,6R,15S)/18:2(9Z,12Z)); PC(20:4(7E,9E,11Z,13E)-3OH(5S,6R,15S)/18:3(6Z,9Z,12Z)); PC(20:4(7E,9E,11Z,13E)-3OH(5S,6R,15S)/18:3(9Z,12Z,15Z)); PC(20:4(7E,9E,11Z,13E)-3OH(5S,6R,15S)/18:4(6Z,9Z,12Z,15Z)); PC(20:4(7E,9E,11Z,13E)-3OH(5S,6R,15S)/20:0); PC(20:4(7E,9E,11Z,13E)-3OH(5S,6R,15S)/20:1(11Z)); PC(20:4(7E,9E,11Z,13E)-3OH(5S,6R,15S)/20:2(11Z,14Z)); PC(20:4(7E,9E,11Z,13E)-3OH(5S,6R,15S)/20:3(5Z,8Z,11Z)); PC(20:4(7E,9E,11Z,13E)-3OH(5S,6R,15S)/20:3(8Z,11Z,14Z)); PC(20:4(7E,9E,11Z,13E)-3OH(5S,6R,15S)/20:4(5Z,8Z,11Z,14Z)); PC(20:4(7E,9E,11Z,13E)-3OH(5S,6R,15S)/20:4(8Z,11Z,14Z,17Z)); PC(20:4(7E,9E,11Z,13E)-3OH(5S,6R,15S)/20:5(5Z,8Z,11Z,14Z,17Z)); PC(20:4(7E,9E,11Z,13E)-3OH(5S,6R,15S)/22:0); PC(20:4(7E,9E,11Z,13E)-3OH(5S,6R,15S)/22:1(13Z)); PC(20:4(7E,9E,11Z,13E)-3OH(5S,6R,15S)/22:2(13Z,16Z)); PC(20:4(7E,9E,11Z,13E)-3OH(5S,6R,15S)/22:3(10Z,13Z,16Z)); PC(20:4(7E,9E,11Z,13E)-3OH(5S,6R,15S)/22:4(7Z,10Z,13Z,16Z)); PC(20:4(7E,9E,11Z,13E)-3OH(5S,6R,15S)/22:5(4Z,7Z,10Z,13Z,16Z)); PC(20:4(7E,9E,11Z,13E)-3OH(5S,6R,15S)/22:5(7Z,10Z,13Z,16Z,19Z)); PC(20:4(7E,9E,11Z,13E)-3OH(5S,6R,15S)/22:6(4Z,7Z,10Z,13Z,16Z,19Z)); PC(20:4(7E,9E,11Z,13E)-3OH(5S,6R,15S)/24:0); PC(20:4(7E,9E,11Z,13E)-3OH(5S,6R,15S)/24:1(15Z)); PC(20:4(7E,9E,11Z,13E)-3OH(5S,6R,15S)/2:0); PC(20:4(7E,9E,11Z,13E)-3OH(5S,6R,15S)/DiMe(11,3)); PC(20:4(7E,9E,11Z,13E)-3OH(5S,6R,15S)/DiMe(11,5)); PC(20:4(7E,9E,11Z,13E)-3OH(5S,6R,15S)/DiMe(13,5)); PC(20:4(7E,9E,11Z,13E)-3OH(5S,6R,15S)/DiMe(9,3)); PC(20:4(7E,9E,11Z,13E)-3OH(5S,6R,15S)/DiMe(9,5)); PC(20:4(7E,9E,11Z,13E)-3OH(5S,6R,15S)/P-16:0); PC(20:4(7E,9E,11Z,13E)-3OH(5S,6R,15S)/P-18:0); PC(20:4(7E,9E,11Z,13E)-3OH(5S,6R,15S)/P-18:1(11Z)); PC(20:4(7E,9E,11Z,13E)-3OH(5S,6R,15S)/P-18:1(9Z)); PC(20:4(8Z,11Z,14Z,17Z)-2OH(5S,6R)/14:0); PC(20:4(8Z,11Z,14Z,17Z)-2OH(5S,6R)/14:1(9Z)); PC(20:4(8Z,11Z,14Z,17Z)-2OH(5S,6R)/15:0); PC(20:4(8Z,11Z,14Z,17Z)-2OH(5S,6R)/16:0); PC(20:4(8Z,11Z,14Z,17Z)-2OH(5S,6R)/16:1(9Z)); PC(20:4(8Z,11Z,14Z,17Z)-2OH(5S,6R)/17:0); PC(20:4(8Z,11Z,14Z,17Z)-2OH(5S,6R)/18:0); PC(20:4(8Z,11Z,14Z,17Z)-2OH(5S,6R)/18:1(11Z)); PC(20:4(8Z,11Z,14Z,17Z)-2OH(5S,6R)/18:1(9Z)); PC(20:4(8Z,11Z,14Z,17Z)-2OH(5S,6R)/18:2(9Z,12Z)); PC(20:4(8Z,11Z,14Z,17Z)-2OH(5S,6R)/18:3(6Z,9Z,12Z)); PC(20:4(8Z,11Z,14Z,17Z)-2OH(5S,6R)/18:3(9Z,12Z,15Z)); PC(20:4(8Z,11Z,14Z,17Z)-2OH(5S,6R)/18:4(6Z,9Z,12Z,15Z)); PC(20:4(8Z,11Z,14Z,17Z)-2OH(5S,6R)/20:0); PC(20:4(8Z,11Z,14Z,17Z)-2OH(5S,6R)/20:1(11Z)); PC(20:4(8Z,11Z,14Z,17Z)-2OH(5S,6R)/20:2(11Z,14Z)); PC(20:4(8Z,11Z,14Z,17Z)-2OH(5S,6R)/20:3(5Z,8Z,11Z)); PC(20:4(8Z,11Z,14Z,17Z)-2OH(5S,6R)/20:3(8Z,11Z,14Z)); PC(20:4(8Z,11Z,14Z,17Z)-2OH(5S,6R)/20:4(5Z,8Z,11Z,14Z)); PC(20:4(8Z,11Z,14Z,17Z)-2OH(5S,6R)/20:4(8Z,11Z,14Z,17Z)); PC(20:4(8Z,11Z,14Z,17Z)-2OH(5S,6R)/20:5(5Z,8Z,11Z,14Z,17Z)); PC(20:4(8Z,11Z,14Z,17Z)-2OH(5S,6R)/22:0); PC(20:4(8Z,11Z,14Z,17Z)-2OH(5S,6R)/22:1(13Z)); PC(20:4(8Z,11Z,14Z,17Z)-2OH(5S,6R)/22:2(13Z,16Z)); PC(20:4(8Z,11Z,14Z,17Z)-2OH(5S,6R)/22:3(10Z,13Z,16Z)); PC(20:4(8Z,11Z,14Z,17Z)-2OH(5S,6R)/22:4(7Z,10Z,13Z,16Z)); PC(20:4(8Z,11Z,14Z,17Z)-2OH(5S,6R)/22:5(4Z,7Z,10Z,13Z,16Z)); PC(20:4(8Z,11Z,14Z,17Z)-2OH(5S,6R)/22:5(7Z,10Z,13Z,16Z,19Z)); PC(20:4(8Z,11Z,14Z,17Z)-2OH(5S,6R)/22:6(4Z,7Z,10Z,13Z,16Z,19Z)); PC(20:4(8Z,11Z,14Z,17Z)-2OH(5S,6R)/24:0); PC(20:4(8Z,11Z,14Z,17Z)-2OH(5S,6R)/24:1(15Z)); PC(20:4(8Z,11Z,14Z,17Z)-2OH(5S,6R)/2:0); PC(20:4(8Z,11Z,14Z,17Z)-2OH(5S,6R)/DiMe(11,3)); PC(20:4(8Z,11Z,14Z,17Z)-2OH(5S,6R)/DiMe(11,5)); PC(20:4(8Z,11Z,14Z,17Z)-2OH(5S,6R)/DiMe(13,5)); PC(20:4(8Z,11Z,14Z,17Z)-2OH(5S,6R)/DiMe(9,3)); PC(20:4(8Z,11Z,14Z,17Z)-2OH(5S,6R)/DiMe(9,5)); PC(20:4(8Z,11Z,14Z,17Z)-2OH(5S,6R)/P-16:0); PC(20:4(8Z,11Z,14Z,17Z)-2OH(5S,6R)/P-18:0); PC(20:4(8Z,11Z,14Z,17Z)-2OH(5S,6R)/P-18:1(11Z)); PC(20:4(8Z,11Z,14Z,17Z)-2OH(5S,6R)/P-18:1(9Z)); PC(20:4(8Z,11Z,14Z,17Z)/18:1(12Z)-2OH(9,10)); PC(20:4(8Z,11Z,14Z,17Z)/18:1(12Z)-O(9S,10R)); PC(20:4(8Z,11Z,14Z,17Z)/18:1(9Z)-O(12,13)); PC(20:4(8Z,11Z,14Z,17Z)/18:2(10E,12Z)+=O(9)); PC(20:4(8Z,11Z,14Z,17Z)/18:2(9Z,11E)+=O(13)); PC(20:4(8Z,11Z,14Z,17Z)/18:3(10,12,15)-OH(9)); PC(20:4(8Z,11Z,14Z,17Z)/18:3(9,11,15)-OH(13)); PC(20:4(8Z,11Z,14Z,17Z)/20:3(5Z,11Z,14Z)-O(8,9)); PC(20:4(8Z,11Z,14Z,17Z)/20:3(5Z,8Z,11Z)-O(14R,15S)); PC(20:4(8Z,11Z,14Z,17Z)/20:3(5Z,8Z,14Z)-O(11S,12R)); PC(20:4(8Z,11Z,14Z,17Z)/20:3(6,8,11)-OH(5)); PC(20:4(8Z,11Z,14Z,17Z)/20:3(8Z,11Z,14Z)-2OH(5,6)); PC(20:4(8Z,11Z,14Z,17Z)/20:3(8Z,11Z,14Z)-O(5,6)); PC(20:4(8Z,11Z,14Z,17Z)/20:4(5E,8Z,12Z,14Z)-OH(11R)); PC(20:4(8Z,11Z,14Z,17Z)/20:4(5Z,7E,11Z,14Z)-OH(9)); PC(20:4(8Z,11Z,14Z,17Z)/20:4(5Z,8Z,10E,14Z)-OH(12S)); PC(20:4(8Z,11Z,14Z,17Z)/20:4(5Z,8Z,11Z,13E)+=O(15)); PC(20:4(8Z,11Z,14Z,17Z)/20:4(5Z,8Z,11Z,13E)-OH(15S)); PC(20:4(8Z,11Z,14Z,17Z)/20:4(5Z,8Z,11Z,14Z)-OH(16R)); PC(20:4(8Z,11Z,14Z,17Z)/20:4(5Z,8Z,11Z,14Z)-OH(17)); PC(20:4(8Z,11Z,14Z,17Z)/20:4(5Z,8Z,11Z,14Z)-OH(18R)); PC(20:4(8Z,11Z,14Z,17Z)/20:4(5Z,8Z,11Z,14Z)-OH(19S)); PC(20:4(8Z,11Z,14Z,17Z)/20:4(5Z,8Z,11Z,14Z)-OH(20)); PC(20:4(8Z,11Z,14Z,17Z)/20:4(6E,8Z,11Z,13E)-2OH(5S,15S)); PC(20:4(8Z,11Z,14Z,17Z)/20:4(6E,8Z,11Z,14Z)+=O(5)); PC(20:4(8Z,11Z,14Z,17Z)/20:4(6E,8Z,11Z,14Z)-OH(5S)); PC(20:4(8Z,11Z,14Z,17Z)/20:4(6Z,8E,10E,14Z)-2OH(5S,12R)); PC(20:4(8Z,11Z,14Z,17Z)/20:4(7E,9E,11Z,13E)-3OH(5S,6R,15S)); PC(20:4(8Z,11Z,14Z,17Z)/20:4(8Z,11Z,14Z,17Z)-2OH(5S,6R)); PC(20:4(8Z,11Z,14Z,17Z)/20:5(5Z,8Z,10E,14Z,17Z)-OH(12)); PC(20:4(8Z,11Z,14Z,17Z)/20:5(5Z,8Z,11Z,14Z,16E)-OH(18)); PC(20:4(8Z,11Z,14Z,17Z)/20:5(5Z,8Z,11Z,14Z,16E)-OH(18R)); PC(20:4(8Z,11Z,14Z,17Z)/20:5(6E,8Z,11Z,14Z,17Z)-OH(5)); PC(20:4(8Z,11Z,14Z,17Z)/20:5(7Z,9Z,11E,13E,17Z)-3OH(5,6,15)); PC(20:4(8Z,11Z,14Z,17Z)/22:5(4Z,7Z,10Z,13Z,19Z)-O(16,17)); PC(20:4(8Z,11Z,14Z,17Z)/22:6(4Z,7Z,10Z,12E,16Z,19Z)-OH(14)); PC(20:4(8Z,11Z,14Z,17Z)/22:6(4Z,7Z,10Z,13E,15E,19Z)-OH(17)); PC(20:4(8Z,11Z,14Z,17Z)/22:6(4Z,7Z,11E,13Z,15E,19Z)-2OH(10S,17))